One subsystem of AGORA2 Escherichia coli P0299917 8, a genome-scale metabolic model of Escherichia coli P0299917 8, version 2.01: 11 reactions and 12 genes.

1. galactonate dehydratase, EC 4.2.1.6
   D-Galactonate => 2-Dehydro-3-deoxy-D-galactonate + H2O  (cytosol)
   Genes: ECP02999178_RS23485

2. 2-dehydro-3-deoxygalactonokinase, EC 2.7.1.58
   2-Dehydro-3-deoxy-D-galactonate + ATP => 2-Dehydro-3-deoxy-D-galactonate 6-phosphate + ADP + H+  (cytosol)
   Genes: ECP02999178_RS23495

3. 2-dehydro-3-deoxy-6-phosphogalactonate aldolase, EC 4.1.2.21
   2-Dehydro-3-deoxy-D-galactonate 6-phosphate <=> Glyceraldehyde 3-phosphate + Pyruvate  (cytosol)
   Genes: ECP02999178_RS23490

4. Tagatose-bisphosphate aldolase, EC 4.1.2.40
   D-Tagatose 1,6-biphosphate <=> Dihydroxyacetone phosphate + Glyceraldehyde 3-phosphate  (cytosol)
   Genes: ECP02999178_RS20675

5. Galactitol-1-phosphate dehydrogenase, EC 1.1.1.251
   Galactitol 1-phosphate + NAD+ <=> H+ + NADH + D-Tagatose 6-phosphate  (cytosol)
   Genes: ECP02999178_RS15120

6. b-galactosidase, EC 3.2.1.23
   H2O + Lactose => D-Galactose + D-glucose  (cytosol)
   Genes: ECP02999178_RS04710

7. Galactokinase, EC 2.7.1.6
   ATP + D-Galactose => ADP + D-galactopyranose 1-phosphate + H+  (cytosol)
   Genes: ECP02999178_RS06985

8. Galactose-1-Phosphate Uridylyltransferase, EC 2.7.7.10, 2.7.7.64
   D-galactopyranose 1-phosphate + H+ + UTP <=> Diphosphate + UDP-D-galactose(2-)  (cytosol)
   Genes: ECP02999178_RS06990

9. UDPglucose 4-Epimerase, EC 5.1.3.2
   UDPglucose <=> UDP-D-galactose(2-)  (cytosol)
   Genes: ECP02999178_RS14905 or ECP02999178_RS06995

10. UDPglucose-Hexose-1-Phosphate Uridylyltransferase, EC 2.7.7.12
   D-galactopyranose 1-phosphate + UDPglucose <=> D-Glucose 1-phosphate + UDP-D-galactose(2-)  (cytosol)

11. UTP-Glucose-1-Phosphate Uridylyltransferase, EC 2.7.7.9
   D-Glucose 1-phosphate + H+ + UTP <=> Diphosphate + UDPglucose  (cytosol)
   Genes: ECP02999178_RS10300 or ECP02999178_RS14900

Subsystem: Galactose metabolism